One subsystem of Path2Models BMID000000141283, a genome-scale metabolic model of Mycobacterium tuberculosis CDC1551: 24 reactions and 13 genes.
The model assigns no subsystems; reactions are grouped by the KEGG pathway of their KEGG reaction, so a group may be only a fragment of its pathway. Arrows are two-way because the pipeline did not curate directions.

reaction | equation | compartment | EC | gene rule | PMID
R03898 | H2O + citraconate(2-) <=> D-erythro-3-methylmalate(2-) | intracellular | 4.2.1.35 | MT3065 or MT3066 | -
(2R,3S)-3-methylmalate:NAD+ oxidoreductase | NADH(2-) + CO(2) + 2-oxobutanoate <=> D-erythro-3-methylmalate(2-) + NAD(+) | intracellular | 1.1.1.85, 1.1.1.n5 | MT3073 | -
3-Isopropylmalate:NAD+ oxidoreductase | H(+) + NADH(2-) + (2S)-2-isopropyl-3-oxosuccinate(2-) <=> NAD(+) + (2R,3S)-3-isopropylmalate(2-) | intracellular | 1.1.1.85 | MT3073 | -
3-Isopropylmalate hydro-lyase | (2R,3S)-3-isopropylmalate(2-) <=> 2-isopropylmaleate(2-) + H2O | intracellular | 4.2.1.33 | MT3065 or MT3066 | -
2-Isopropylmalate hydro-lyase | (2S)-2-isopropylmalate(2-) <=> 2-isopropylmaleate(2-) + H2O | intracellular | 4.2.1.33 | MT3065 or MT3066 | -
L-leucine:NAD+ oxidoreductase (deaminating) | H(+) + NADH(2-) + NH4(+) + 4-methyl-2-oxopentanoate <=> L-leucine zwitterion + H2O + NAD(+) | intracellular | 1.4.1.9 | MT2266 | -
L-Leucine:2-oxoglutarate aminotransferase | 4-methyl-2-oxopentanoate + L-glutamate <=> L-leucine zwitterion + 2-oxoglutarate | intracellular | 2.6.1.42, 2.6.1.6, 2.6.1.67 | MT2266 | -
L-Valine:2-oxoglutarate aminotransferase | 3-methyl-2-oxobutanoate + L-glutamate <=> L-valine zwitterion + 2-oxoglutarate | intracellular | 2.6.1.42, 2.6.1.6 | MT2266 or MT0351 | -
L-Isoleucine:2-oxoglutarate aminotransferase | 2-oxoglutarate + L-isoleucine zwitterion <=> (S)-3-methyl-2-oxovalerate + L-glutamate | intracellular | 2.6.1.42, 2.6.1.67 | MT2266 | -
(R)-2,3-Dihydroxy-3-methylpentanoate hydro-lyase | H2O + (S)-3-methyl-2-oxovalerate <=> (2R,3R)-2,3-dihydroxy-3-methylpentanoate | intracellular | 4.2.1.9 | MT0199 | -
(R)-2,3-Dihydroxy-3-methylpentanoate:NADP+ oxidoreductase (isomerizing) | H(+) + (R)-3-hydroxy-3-methyl-2-oxopentanoate + NADPH <=> (2R,3R)-2,3-dihydroxy-3-methylpentanoate + NADP(+) | intracellular | 1.1.1.86 | MT3081 | -
(R)-2,3-Dihydroxy-3-methylbutanoate:NADP+ oxidoreductase (isomerizing) | H(+) + 3-hydroxy-3-methyl-2-oxobutanoate + NADPH <=> NADP(+) + 2,3-dihydroxy-3-methylbutanoate | intracellular | 1.1.1.86 | MT3081 | -
2,3-Dihydroxy-3-methylbutanoate hydro-lyase | 2,3-dihydroxy-3-methylbutanoate <=> H2O + 3-methyl-2-oxobutanoate | intracellular | 4.2.1.9 | MT0199 | -
acetyl-CoA:3-methyl-2-oxobutanoate C-acetyltransferase (thioester-hydrolysing, carboxymethyl-forming) | H2O + acetyl-CoA(4-) + 3-methyl-2-oxobutanoate <=> H(+) + CoA + (2S)-2-isopropylmalate(2-) | intracellular | 2.3.3.13, 4.1.3.12 | MT3813 | -
L-Valine:pyruvate aminotransferase | 3-methyl-2-oxobutanoate + L-alanine zwitterion <=> L-valine zwitterion + pyruvate | intracellular | 2.6.1.66 | MT0351 or MT2266 | -
pyruvate:2-oxobutanoate acetaldehydetransferase (decarboxylating) | H(+) + 2-oxobutanoate + pyruvate <=> (S)-2-hydroxy-2-ethyl-3-oxobutanoate + CO(2) | intracellular | 2.2.1.6, 4.1.3.18 | MT1868 or MT3082 or MT3083 or MT3576 | -
(S)-2-Aceto-2-hydroxybutanoate:NADP+ oxidoreductase (isomerizing) | (S)-2-hydroxy-2-ethyl-3-oxobutanoate <=> (R)-3-hydroxy-3-methyl-2-oxopentanoate | intracellular | 1.1.1.86, 5.4.99.3 | MT3081 | -
pyruvate:pyruvate acetaldehydetransferase (decarboxylating) | H(+) + 2 pyruvate <=> CO(2) + 2-acetyllactate | intracellular | 2.2.1.6, 4.1.3.18 | MT1868 or MT3082 or MT3083 or MT3576 | -
2-Acetolactate methylmutase | 3-hydroxy-3-methyl-2-oxobutanoate <=> 2-acetyllactate | intracellular | 1.1.1.86, 5.4.99.3 | MT3081 | -
R01652 | H(+) + (2S)-2-isopropyl-3-oxosuccinate(2-) <=> CO(2) + 4-methyl-2-oxopentanoate | intracellular | 1.1.1.85 | MT3073 | -
L-Valine:NAD+ oxidoreductase(deaminating) | H(+) + NADH(2-) + NH4(+) + 3-methyl-2-oxobutanoate <=> L-valine zwitterion + H2O + NAD(+) | intracellular | 1.4.1.23, 1.4.1.9 | MT0351 or MT2266 | -
L-Isoleucine:NAD+ oxidoreductase(deaminating) | H2O + L-isoleucine zwitterion + NAD(+) <=> H(+) + NADH(2-) + NH4(+) + (S)-3-methyl-2-oxovalerate | intracellular | 1.4.1.9 | MT2266 | -
L-threonine ammonia-lyase (2-oxobutanoate-forming) | NH4(+) + 2-oxobutanoate <=> L-threonine zwitterion | intracellular | 4.3.1.19 | MT1610 | -
(R)-2-Methylmalate hydro-lyase | H2O + citraconate(2-) <=> D-citramalate(2-) | intracellular | 4.2.1.35 | MT3065 or MT3066 | -

Subsystem: Valine, leucine and isoleucine biosynthesis